Vitamin A metabolism in Salmonella enterica subsp enterica serovar Heidelberg str 41579
Subsystem of AGORA2 Salmonella enterica subsp enterica serovar Heidelberg str 41579, a genome-scale metabolic model of Salmonella enterica subsp enterica serovar Heidelberg str 41579, version 2.01. It holds 4 reactions and 9 genes.

reaction | equation | compartment | EC | gene rule | PMID
RDH1: Retinol Dehydrogenase (All-Trans) | NAD+ + All-trans-Retinol <-> H+ + NADH + All-trans-Retinal | cytosol | 1.1.1.1, 1.1.1.105 | WP_000152574.1 or SEEH1579_RS46410 or WP_000864920.1 or SEEH1579_RS38870 or SEEH1579_RS36140 | -
RETI1: Retinol Isomerase (11-Cis) | All-trans-Retinol <-> 11-cis-retinol | cytosol | 5.2.1.7 | WP_001216339.1 | -
HMR_6671: Long-Chain-Alcohol O-Fatty-Acyltransferase | Palmitoyl-CoA (n-C16:0CoA) + 11-cis-retinol <-> 11-Cis-Retinyl-Palmitate + CoA | cytosol | 2.3.1.75, 2.3.1.76, 2.3.1.135 | WP_000086692.1 or SEEH1579_RS30620 or WP_000582915.1 | -
RTNLAT: Acyl-CoA:retinol O-acyltransferase | Acyl coenzyme A + All-trans-Retinol <-> Retinyl Ester + CoA + H+ | cytosol | - | WP_000582915.1 or SEEH1579_RS30620 or WP_000086692.1 | -

Genes: WP_000086692.1, SEEH1579_RS30620, WP_000582915.1, WP_000152574.1, SEEH1579_RS46410, WP_000864920.1, SEEH1579_RS38870, SEEH1579_RS36140, WP_001216339.1